Folate Metabolism in an organism or community that the file does not name
Subsystem of NT5024 (franciscozorrilla/melanie_screen_GEMs), a genome-scale metabolic model of an organism or community that the file does not name. It holds 11 reactions and 9 genes.
The model file names no subsystems; reactions are grouped by the subsystem or pathway that their identifiers have in BiGG, VMH, KEGG or MetaCyc, so a group may be only a fragment of its pathway.

- ATP + Formate + 5,6,7,8-Tetrahydrofolate -> 10-Formyltetrahydrofolate + ADP + Phosphate in the cytosol. Formate-tetrahydrofolate ligase (EC 6.3.4.3), encoded by NZ_CP089331_1_2600.
- H2O + 5,10-Methenyltetrahydrofolate <-> 10-Formyltetrahydrofolate + H+ in the cytosol. Methenyltetrahydrofolate cyclohydrolase (EC 3.5.4.9), encoded by NZ_CP089331_1_2597 or NZ_CP089331_1_2598.
- Glycolaldehyde + H2O + NAD+ -> Glycolate + 2 H+ + NADH in the cytosol. Glycolaldehyde dehydrogenase (EC 1.2.1.21), encoded by NZ_CP089331_1_2280.
- Glycine + NAD+ + 5,6,7,8-Tetrahydrofolate -> CO2 + 5,10-Methylenetetrahydrofolate + NADH + Ammonium in the cytosol. Glycine Cleavage System (EC 2.1.2.10), encoded by NZ_CP089331_1_604.
- 5,10-Methylenetetrahydrofolate + NADP+ <-> 5,10-Methenyltetrahydrofolate + NADPH in the cytosol. Methylenetetrahydrofolate dehydrogenase (NADP) (EC 1.5.1.5), encoded by NZ_CP089331_1_2597.
- H2O + 5,10-Methenyltetrahydrofolate -> 5-Formyltetrahydrofolate + H+ in the cytosol. Tetrahydrofolate aminomethyltransferase (EC 2.1.2.10), encoded by NZ_CP089331_1_967.
- 5-Formyltetrahydrofolate + H+ -> H2O + 5,10-Methenyltetrahydrofolate in the cytosol. Aminomethyltransferase (EC 2.1.2.10), encoded by NZ_CP089331_1_63.
- 5-Formyltetrahydrofolate + ATP -> ADP + 5,10-Methenyltetrahydrofolate + Phosphate in the cytosol. 5 formethyltetrahydrofolate cyclo ligase (EC 6.3.3.2), encoded by NZ_CP089331_1_63.
- 2 H+ + 5,10-Methylenetetrahydrofolate + NADPH -> 5-Methyltetrahydrofolate + NADP+ in the cytosol. 5 10 methylenetetrahydrofolatereductase  NADPH (EC 1.5.1.20), encoded by NZ_CP089331_1_2381.
- ATP + 2 Amino 4 hydroxy 6 hydroxymethyl 7 8 dihydropteridine -> AMP + H+ + 2 Amino 4 hydroxy 6 hydroxymethyl 7 8 dihydropteridine diphosphate C7H8N5O8P2 in the cytosol. 2-amino-4-hydroxy-6-hydroxymethyldihydropteridine diphosphokinase, no gene assigned.
- 4-Aminobenzoate + 2 Amino 4 hydroxy 6 hydroxymethyl 7 8 dihydropteridine diphosphate C7H8N5O8P2 -> Dihydropteroate + Diphosphate in the cytosol. Dihydropteroate synthase (EC 2.5.1.15), encoded by NZ_CP089331_1_2631.

Genes: NZ_CP089331_1_2631, NZ_CP089331_1_63, NZ_CP089331_1_2600, NZ_CP089331_1_2280, NZ_CP089331_1_604, NZ_CP089331_1_2597, NZ_CP089331_1_2598, NZ_CP089331_1_2381, NZ_CP089331_1_967